One subsystem of 459472.19 (emmamglass/ProbioticsAndWomensHealth), a genome-scale metabolic model of Planococcus glaciei: 21 reactions and 34 genes.
The model file names no subsystems; reactions are grouped by the subsystem or pathway that their identifiers have in BiGG, VMH, KEGG or MetaCyc, so a group may be only a fragment of its pathway.
Identifiers like phc:BBI08_07525 are KEGG genes, often of other species, which seem to stand in for this genome's matching genes.

1. 3-Hydroxy-2-methylpropanoate:NAD+ oxidoreductase, EC 1.1.1.31, 1.1.1.35
   (2R)-3-hydroxy-2-methylpropanoate + NAD <-> (2S)-2-methyl-3-oxopropanoate + NADH + H+  (cytosol)
   Genes: phc:BBI08_07525 or rhj:HZY79_16025 or play:DNR44_016460 or pnp:IJ22_04600

2. (2S,3S)-3-hydroxy-2-methylbutanoyl-CoA:NAD+ oxidoreductase, EC 1.1.1.178, 1.1.1.35
   2-methyl-3-hydroxy-butyryl-CoA + NAD <-> 2-Methylacetoacetyl-CoA + NADH + H+  (cytosol)
   Genes: bhk:B4U37_08440 or play:DNR44_016460

3. Acetyl-Coa C-Acyltransferase, EC 2.3.1.16, 2.3.1.9
   CoA + 2-Methylacetoacetyl-CoA <-> Propionyl-CoA + Acetyl-CoA  (cytosol)
   Genes: pdg:BCM40_13875 or pana:BBH88_15420

4. Propionyl-Coa Carboxylase, EC 6.4.1.3
   ATP + Propionyl-CoA + H2CO3 -> ADP + Phosphate + H+ + D-methylmalonyl-CoA  (cytosol)
   Genes: pgq:FK545_16295 or jte:ASJ30_11395 or sje:AAV35_011580

5. Methylmalonyl-Coa Epimerase, EC 5.1.99.1
   L-methylmalonyl-CoA <-> D-methylmalonyl-CoA  (cytosol)
   Genes: pgq:FK545_16290 or gfe:Gferi_16885

6. (R)-Methylmalonyl-Coa Coa-Carbonylmutase, EC 5.4.99.2
   L-methylmalonyl-CoA <-> Succinyl-CoA  (cytosol)
   Genes: pdg:BCM40_08680 or pfla:Pflav_041560 or pku:AUO94_09240

7. Valine Transaminase, EC 2.6.1.42, 2.6.1.6
   L-Valine + 2-Oxoglutarate <-> L-Glutamate + 3-Methyl-2-oxobutanoate  (cytosol)
   Genes: pgq:FK545_07930 or pdg:BCM40_00465

8. Isoleucine Transaminase, EC 2.6.1.42
   L-Isoleucine + 2-Oxoglutarate <-> 3MOP + L-Glutamate  (cytosol)
   Genes: pgq:FK545_07930 or pdg:BCM40_00465

9. BRANCHED-CHAINAMINOTRANSFERLEU-RXN, EC 2.6.1.42, 2.6.1.6, 2.6.1.67
   L-Leucine + 2-Oxoglutarate <-> 4MOP + L-Glutamate  (cytosol)
   Genes: pgq:FK545_07930 or pdg:BCM40_00465

10. 3-methyl-2-oxobutanoate dehydrogenase, 4-Methyl-2-oxopentanoate transforming, EC 1.2.4.4
   TPP + H+ + 4MOP <-> 3-Methyl-1-hydroxybutyl-TPP + CO2  (cytosol)
   Genes: tvu:AB849_012380 or pgq:FK545_16255 or sta:STHERM_c19760 or pgq:FK545_16250 or vbs:EGM51_15505

11. L-leucine:NAD+ oxidoreductase(deaminating), EC 1.4.1.9
   L-Leucine + H2O + NAD <-> 4MOP + NADH + NH3 + H+  (cytosol)
   Genes: pgq:FK545_16235

12. 3-methyl-2-oxobutanoate dehydrogenase, 3-Methyl-2-oxopentanoate transforming, EC 1.2.4.4
   TPP + H+ + 3MOP <-> 2-Methyl-1-hydroxybutyl-TPP + CO2  (cytosol)
   Genes: tvu:AB849_012380 or pgq:FK545_16255 or sta:STHERM_c19760 or pgq:FK545_16250 or vbs:EGM51_15505

13. 3-methyl-2-oxobutanoate dehydrogenase, EC 1.2.4.4
   TPP + H+ + 3-Methyl-2-oxobutanoate <-> CO2 + 2-Methyl-1-hydroxypropyl-TPP  (cytosol)
   Genes: tvu:AB849_012380 or pgq:FK545_16255 or sta:STHERM_c19760 or pgq:FK545_16250 or vbs:EGM51_15505

14. 3-methyl-2-oxobutanoate dehydrogenase, 2-Methyl-1-hydroxypropyl-ThPP transforming, EC 1.2.4.4
   2-Methyl-1-hydroxypropyl-TPP + Lipoamide <-> TPP + S-(2-Methylpropionyl)-dihydrolipoamide  (cytosol)
   Genes: tvu:AB849_012380 or pgq:FK545_16255 or sta:STHERM_c19760 or pgq:FK545_16250 or vbs:EGM51_15505

15. Dihydrolipoyllysine-Residue (2-Methylpropanoyl)Transferase, Isobutyryl-Coa Forming, EC 2.3.1.168
   CoA + S-(2-Methylpropionyl)-dihydrolipoamide <-> Isobutyryl-CoA + Dihydrolipoamide  (cytosol)
   Genes: pgq:FK545_16260

16. L-Valine:NAD+ oxidoreductase(deaminating), EC 1.4.1.-, 1.4.1.23, 1.4.1.9
   H2O + NAD + L-Valine <-> NADH + NH3 + H+ + 3-Methyl-2-oxobutanoate  (cytosol)
   Genes: pgq:FK545_16235

17. Isovaleryl-Coa Dehydrogenase, EC 1.3.8.4, 1.3.99.10, 1.3.99.3
   FAD + Isovaleryl-CoA <-> FADH2 + Dimethylacryloyl-CoA  (cytosol)
   Genes: spor:SporoP33_06795 or pgq:FK545_09900 or pgq:FK545_13310 or pgq:FK545_04400 or fre:Franean1_4497 or btk:BT9727_2327 or pgq:FK545_08815

18. Enoyl-Coa Hydratase, 3-Hydroxyisovaleryl-Coa Forming, EC 4.2.1.17
   H2O + Dimethylacryloyl-CoA <-> 3-Hydroxyisovaleryl-CoA  (cytosol)
   Genes: dex:HWD60_13890

19. (S)-Methylmalonate semialdehyde:NAD+ oxidoreductase, EC 1.2.1.3
   3-Oxo-2-methylpropanoate + H2O + NAD <-> Methylmalonate + NADH + 2 H+  (cytosol)
   Genes: pgq:FK545_01130 or sld:T261_0279

20. (S)-3-Hydroxyisobutyryl-CoA hydro-lyase, EC 4.2.1.17
   Methacrylyl-CoA + H2O <-> (S)-3-Hydroxyisobutyryl-CoA  (cytosol)
   Genes: dex:HWD60_13890

21. Unsaturated Acyl-Coa Hydratase, EC 4.2.1.17
   2-methyl-3-hydroxy-butyryl-CoA <-> Tiglyl-CoA + H2O  (cytosol)
   Genes: dex:HWD60_13890

Subsystem: Valine, leucine and isoleucine degradation